Pyruvate metabolism in Lactobacillus ruminis ATCC 25644
Subsystem of AGORA 1.03 Lactobacillus ruminis ATCC 25644, a genome-scale metabolic model of Lactobacillus ruminis ATCC 25644. It holds 13 reactions and 15 genes.

reaction | equation | compartment | EC | gene rule | PMID
acetaldehyde dehydrogenase (acetylating) | acetaldehyde + CoA + NAD+ <-> Acetyl-CoA + H+ + NADH | cytosol | 1.2.1.10 | 525362.3.peg.149 or 525362.3.peg.235 | -
Acetyl-CoA:carbon-dioxide ligase (ADP-forming) | Acetyl-CoA + Carboxybiotin-carboxyl-carrier protein -> Holocarboxylase (biotin covalent bound to Lys residue of apoC) + Malonyl-CoA | cytosol | - | 525362.3.peg.1318 and 525362.3.peg.1319 | -
phosphotransacetylase | Acetyl-CoA + phosphate <-> Acetyl phosphate + CoA | cytosol | 2.3.1.8 | 525362.3.peg.1747 | -
acetate kinase | acetate + ATP <-> Acetyl phosphate + ADP | cytosol | 2.7.2.1, 2.7.2.15 | 525362.3.peg.1113 or 525362.3.peg.2060 | -
acylphosphatase (2) | Acetyl phosphate + H2O -> acetate + H+ + phosphate | cytosol | 3.6.1.7 | 525362.3.peg.1127 | -
alcohol dehydrogenase (glycerol) | D-Glyceraldehyde + H+ + NADH <-> Glycerol + NAD+ | cytosol | 1.1.1.21, 1.1.1.72 | 525362.3.peg.149 or 525362.3.peg.1639 or 525362.3.peg.235 or 525362.3.peg.743 | -
D-Lactate dehydrogenase irreversible | 2 Ferricytochrome c + (R)-lactate -> 2 Ferrocytochrome C + 2 H+ + pyruvate | cytosol | - | 525362.3.peg.838 | -
D-Lactate Dehydrogenase | (R)-lactate + NAD+ <-> H+ + NADH + pyruvate | cytosol | 1.1.1.28 | 525362.3.peg.838 | -
pyruvate formate lyase | CoA + pyruvate -> Acetyl-CoA + Formate | cytosol | 2.3.1.54 | 525362.3.peg.465 and 525362.3.peg.466 | -
D-lactate dehydrogenase | (R)-lactate + Ubiquinone-8 -> pyruvate + Ubiquinol-8 | cytosol | - | 525362.3.peg.838 | -
L-Lactate dehydrogenase, irreversible | 2 Ferricytochrome c + (S)-lactate -> 2 Ferrocytochrome C + 2 H+ + pyruvate | cytosol | - | 525362.3.peg.1976 or 525362.3.peg.2002 | -
L-Lactate dehydrogenase (ubiquinone) | (S)-lactate + Ubiquinone-8 -> pyruvate + Ubiquinol-8 | cytosol | 1.1.2.3 | 525362.3.peg.1976 or 525362.3.peg.2002 | -
L-Lactate dehydrogenase (menaquinone) | (S)-lactate + Menaquinone 8 -> Menaquinol 8 + pyruvate | cytosol | 1.1.2.3 | 525362.3.peg.1976 or 525362.3.peg.2002 | -

Genes: 525362.3.peg.149, 525362.3.peg.235, 525362.3.peg.1318, 525362.3.peg.1319, 525362.3.peg.1113, 525362.3.peg.2060, 525362.3.peg.1127, 525362.3.peg.1639, 525362.3.peg.743, 525362.3.peg.838, 525362.3.peg.1976, 525362.3.peg.2002, 525362.3.peg.465, 525362.3.peg.466, 525362.3.peg.1747